# Cardiolipin Biosynthesis CL(i-12:0/i-15:0/a-17:0/i-22:0)[rac] (PW536613)

Organism: Mus musculus
Category: Metabolic
Propagated by homology from PW412612

## Description
Cardiolipin (CL) is an important component of the inner mitochondrial membrane where it constitutes about 20% of the total lipid composition. It is essential for the optimal function of numerous enzymes that are involved in mitochondrial energy metabolism (Wikipedia). Cardiolipin biosynthesis occurs mainly in the mitochondria, but there also exists an alternative synthesis route for CDP-diacylglycerol that takes place in the endoplasmic reticulum. This second route may supplement this pathway. All membrane-localized enzymes are coloured dark green in the image. First, dihydroxyacetone phosphate (or glycerone phosphate) from glycolysis is used by the cytosolic enzyme glycerol-3-phosphate dehydrogenase [NAD(+)] to synthesize sn-glycerol 3-phosphate. Second, the mitochondrial outer membrane enzyme glycerol-3-phosphate acyltransferase esterifies an acyl-group to the sn-1 position of sn-glycerol 3-phosphate to form 1-acyl-sn-glycerol 3-phosphate (lysophosphatidic acid or LPA). Third, the enzyme 1-acyl-sn-glycerol-3-phosphate acyltransferase converts LPA into phosphatidic acid (PA or 1,2-diacyl-sn-glycerol 3-phosphate) by esterifying an acyl-group to the sn-2 position of the glycerol backbone. PA is then transferred to the inner mitochondrial membrane to continue cardiolipin synthesis. Fourth, magnesium-dependent phosphatidate cytidylyltransferase catalyzes the conversion of PA into CDP-diacylglycerol. Fifth, CDP-diacylglycerol--glycerol-3-phosphate 3-phosphatidyltransferase synthesizes phosphatidylglycerophosphate (PGP). Sixth, phosphatidylglycerophosphatase and protein-tyrosine phosphatase dephosphorylates PGP to form phosphatidylglycerol (PG). Last, cardiolipin synthase catalyzes the synthesis of cardiolipin by transferring a phosphatidyl group from a second CDP-diacylglycerol to PG. It requires a divalent metal cation cofactor.

## Proteins
Glycerol-3-phosphate dehydrogenase [NAD(+)], cytoplasmic (Gpd1, P13707); Glycerol-3-phosphate dehydrogenase [NAD(+)], cytoplasmic (Gpd1, Q5DTS5); 1-Acyl-sn-glycerol-3-phosphate acyltransferase epsilon (Agpat5, Q9D1E8); 1-acyl-sn-glycerol-3-phosphate acyltransferase epsilon (Agpat5, Q8CGN6); Phosphatidate cytidylyltransferase 2 (Cds2, Q99L43); Phosphatidate cytidylyltransferase 2 (Cds2, Q6NSU1); CDP-diacylglycerol--glycerol-3-phosphate 3-phosphatidyltransferase, mitochondrial (Pgs1, Q8BHF7); CDP-diacylglycerol--glycerol-3-phosphate 3-phosphatidyltransferase, mitochondrial (Pgs1, Q8R4R7); Phosphatidylglycerophosphatase and protein-tyrosine phosphatase 1 (Ptpmt1, Q66GT5); Phosphatidylglycerophosphatase and protein-tyrosine phosphatase 1 (Ptpmt1, Q9D622); Glycerol-3-phosphate acyltransferase; Cardiolipin synthase

## Genes in the diagram
Gpam, Crls1

## Metabolites
CDP-DG(a-17:0/i-22:0); CDP-DG(i-12:0/i-15:0); Coenzyme A; Cytidine monophosphate; Cytidine triphosphate; Dihydroxyacetone phosphate; Glycerol 3-phosphate; Hydrogen Ion; Isododecanoyl-CoA; Isopentadecanoyl-CoA; LysoPA(i-12:0/0:0); NAD; NADH; PA(i-12:0/i-15:0); PG(16:0/16:0); PGP(i-12:0/i-15:0); Phosphate; Pyrophosphate; Water

## Reactions among these elements
1. Dihydroxyacetone phosphate + NADH => Glycerol 3-phosphate + NAD; catalyst: Glycerol-3-phosphate dehydrogenase [NAD(+)], cytoplasmic (Gpd1)
2. Isododecanoyl-CoA + Glycerol 3-phosphate => Coenzyme A + LysoPA(i-12:0/0:0); catalyst: Glycerol-3-phosphate acyltransferase
3. LysoPA(i-12:0/0:0) + Isopentadecanoyl-CoA => PA(i-12:0/i-15:0) + Coenzyme A; catalyst: 1-Acyl-sn-glycerol-3-phosphate acyltransferase epsilon
4. Cytidine triphosphate + PA(i-12:0/i-15:0) => Pyrophosphate + CDP-DG(i-12:0/i-15:0); catalyst: Phosphatidate cytidylyltransferase 2
5. CDP-DG(i-12:0/i-15:0) + Glycerol 3-phosphate => PGP(i-12:0/i-15:0) + Cytidine monophosphate; catalyst: CDP-diacylglycerol--glycerol-3-phosphate 3-phosphatidyltransferase, mitochondrial